One subsystem of Path2Models BMID000000141891, a genome-scale metabolic model of Rhizobium leguminosarum bv. trifolii (strain WSM1325): 31 reactions and 48 genes.
The model assigns no subsystems; reactions are grouped by the KEGG pathway of their KEGG reaction, so a group may be only a fragment of its pathway. Arrows are two-way because the pipeline did not curate directions.

1. (S)-3-Hydroxybutanoyl-CoA hydro-lyase, EC 4.2.1.-, 4.2.1.116, 4.2.1.17, 4.2.1.55
   H2O + crotonoyl-CoA(4-) ⇌ (S)-3-hydroxybutanoyl-CoA(4-)  (intracellular)
   Genes: Rleg_0244 or Rleg_0257 or Rleg_4640 or MetaCyc_GHX2_5742_MONOMER or MetaCyc_GHX2_5317_MONOMER or MetaCyc_GHX2_608_MONOMER or MetaCyc_GHX2_1335_MONOMER or MetaCyc_GHX2_1497_MONOMER or MetaCyc_GHX2_4703_MONOMER

2. (S)-3-Hydroxybutanoyl-CoA:NAD+ oxidoreductase, EC 1.1.1.157, 1.1.1.211, 1.1.1.35
   H(+) + NADH(2-) + acetoacetyl-CoA(4-) ⇌ (S)-3-hydroxybutanoyl-CoA(4-) + NAD(+)  (intracellular)
   Genes: Rleg_0244 or Rleg_3856

3. (S)-3-Hydroxybutanoyl-CoA 3-epimerase, EC 5.1.2.3
   (R)-3-hydroxybutanoyl-CoA(4-) ⇌ (S)-3-hydroxybutanoyl-CoA(4-)  (intracellular)
   Genes: Rleg_0244

4. (S)-hydroxyhexanoyl-CoA:NAD+ oxidoreductase, EC 1.1.1.211, 1.1.1.35
   H(+) + NADH(2-) + 3-oxohexanoyl-CoA ⇌ (S)-3-hydroxyhexanoyl-CoA + NAD(+)  (intracellular)
   Genes: Rleg_0244

5. (S)-Hydroxyhexanoyl-CoA hydro-lyase, EC 4.2.1.-, 4.2.1.17, 4.2.1.74
   H2O + trans-hex-2-enoyl-CoA ⇌ (S)-3-hydroxyhexanoyl-CoA  (intracellular)
   Genes: Rleg_0244 or Rleg_0257 or Rleg_4640

6. (S)-hydroxyoctanoyl-CoA:NAD+ oxidoreductase, EC 1.1.1.211, 1.1.1.35
   H(+) + NADH(2-) + 3-oxooctanoyl-CoA ⇌ (S)-3-hydroxyoctanoyl-CoA + NAD(+)  (intracellular)
   Genes: Rleg_0244

7. (S)-Hydroxyoctanoyl-CoA hydro-lyase, EC 4.2.1.17, 4.2.1.74
   H2O + trans-oct-2-enoyl-CoA ⇌ (S)-3-hydroxyoctanoyl-CoA  (intracellular)
   Genes: Rleg_0244 or Rleg_0257 or Rleg_4640

8. (S)-hydroxydecanoyl-CoA:NAD+ oxidoreductase, EC 1.1.1.211, 1.1.1.35
   H(+) + NADH(2-) + 3-oxodecanoyl-CoA ⇌ (S)-3-hydroxydecanoyl-CoA + NAD(+)  (intracellular)
   Genes: Rleg_0244

9. (S)-Hydroxydecanoyl-CoA hydro-lyase, EC 4.2.1.17, 4.2.1.74
   H2O + trans-dec-2-enoyl-CoA ⇌ (S)-3-hydroxydecanoyl-CoA  (intracellular)
   Genes: Rleg_0244 or Rleg_0257 or Rleg_4640 or MetaCyc_GHX2_5742_MONOMER or MetaCyc_GHX2_5317_MONOMER or MetaCyc_GHX2_608_MONOMER or MetaCyc_GHX2_1335_MONOMER or MetaCyc_GHX2_1497_MONOMER or MetaCyc_GHX2_4703_MONOMER or MetaCyc_GHX2_4971_MONOMER

10. (S)-3-hydroxydodecanoyl-CoA:NAD+ oxidoreductase, EC 1.1.1.211, 1.1.1.35
   H(+) + NADH(2-) + 3-oxolauroyl-CoA ⇌ (S)-3-hydroxylauroyl-CoA + NAD(+)  (intracellular)
   Genes: Rleg_0244

11. (S)-3-Hydroxydodecanoyl-CoA hydro-lyase, EC 4.2.1.17, 4.2.1.74
   H2O + trans-dodec-2-enoyl-CoA(4-) ⇌ (S)-3-hydroxylauroyl-CoA  (intracellular)
   Genes: Rleg_0244 or Rleg_0257 or Rleg_4640

12. primary_alcohol:NAD+ oxidoreductase, EC 1.1.1.1, 1.1.1.71
   H(+) + NADH(2-) + aldehyde ⇌ NAD(+) + a primary alcohol  (intracellular)
   Genes: Rleg_0950 or Rleg_2355 or Rleg_4830 or MetaCyc_GHX2_1104_MONOMER

13. (S)-3-Hydroxytetradecanoyl-CoA:NAD+ oxidoreductase, EC 1.1.1.211, 1.1.1.35
   H(+) + NADH(2-) + 3-oxotetradecanoyl-CoA ⇌ (S)-3-hydroxytetradecanoyl-CoA + NAD(+)  (intracellular)
   Genes: Rleg_0244

14. (S)-3-Hydroxytetradecanoyl-CoA hydro-lyase, EC 4.2.1.17, 4.2.1.74
   H2O + trans-tetradec-2-enoyl-CoA ⇌ (S)-3-hydroxytetradecanoyl-CoA  (intracellular)
   Genes: Rleg_0244 or Rleg_0257 or Rleg_4640

15. Aldehyde:NAD+ oxidoreductase, EC 1.2.1.3, 1.2.1.5
   H2O + aldehyde + NAD(+) ⇌ 2 H(+) + NADH(2-) + fatty acid anion  (intracellular)
   Genes: Rleg_0442 or Rleg_2281 or Rleg_3171 or Rleg_3801 or Rleg_4113 or Rleg_5026 or Rleg_6546 or MetaCyc_GHX2_5745_MONOMER or MetaCyc_GHX2_4858_MONOMER or MetaCyc_GHX2_4865_MONOMER or MetaCyc_GHX2_4876_MONOMER or MetaCyc_GHX2_5407_MONOMER or MetaCyc_GHX2_5454_MONOMER or MetaCyc_GHX2_448_MONOMER or MetaCyc_GHX2_1498_MONOMER or MetaCyc_GHX2_2923_MONOMER or MetaCyc_GHX2_3203_MONOMER or MetaCyc_GHX2_4164_MONOMER or MetaCyc_GHX2_2310_MONOMER or MetaCyc_GHX2_3843_MONOMER

16. (S)-3-Hydroxyhexadecanoyl-CoA:NAD+ oxidoreductase, EC 1.1.1.211, 1.1.1.35
   H(+) + NADH(2-) + 3-oxopalmitoyl-CoA(4-) ⇌ NAD(+) + (S)-3-hydroxypalmitoyl-CoA  (intracellular)
   Genes: Rleg_0244

17. (S)-3-Hydroxyhexadecanoyl-CoA hydro-lyase, EC 4.2.1.17, 4.2.1.74
   H2O + (E)-hexadec-2-enoyl-CoA ⇌ (S)-3-hydroxypalmitoyl-CoA  (intracellular)
   Genes: Rleg_0244 or Rleg_0257 or Rleg_4640

18. rubredoxin:NAD+ oxidoreductase, EC 1.18.1.1, 1.18.1.3, 1.18.1.4
   H(+) + 2 a reduced rubredoxin + NAD(+) ⇌ NADH(2-) + 2 an oxidized rubredoxin  (intracellular)
   Genes: Rleg_1138 or Rleg_7185

19. Butanoyl-CoA:oxygen 2-oxidoreductase, EC 1.3.3.6, 1.3.8.1, 1.3.8.7, 1.3.99.-, 1.3.99.2, 1.3.99.3
   H(+) + crotonoyl-CoA(4-) + FADH2 ⇌ H(+) + butanoyl-CoA + FAD  (intracellular)
   Genes: Rleg_4124 or Rleg_6429

20. butanoyl-CoA:acetyl-CoA C-butanoyltransferase, EC 2.3.1.155, 2.3.1.16, 2.3.1.9
   CoA + 3-oxohexanoyl-CoA ⇌ acetyl-CoA(4-) + butanoyl-CoA  (intracellular)
   Genes: Rleg_0242 or Rleg_4150 or Rleg_4736 or Rleg_6505

21. Acetyl-CoA:acetyl-CoA C-acetyltransferase, EC 2.3.1.16, 2.3.1.9
   CoA + acetoacetyl-CoA(4-) ⇌ 2 acetyl-CoA(4-)  (intracellular)
   Genes: Rleg_0242 or Rleg_4150 or Rleg_4736 or Rleg_6505

22. Long-chain-fatty-acid:[acyl-carrier-protein] ligase (AMP-forming), EC 6.2.1.20
   ATP + oleate + holo-[acyl-carrier protein] ⇌ diphosphate(3-) + AMP + acyl-[acyl-carrier protein]  (intracellular)
   Genes: Rleg_0737 or MetaCyc_GHX2_745_MONOMER

23. Palmitate:CoA ligase (AMP-forming), EC 6.2.1.12, 6.2.1.3
   diphosphate(3-) + AMP + palmitoyl-CoA ⇌ palmitate + CoA + ATP  (intracellular)
   Genes: Rleg_0144 or MetaCyc_GHX2_145_MONOMER

24. cis,cis-3,6-Dodecadienoyl-CoA delta3-cis-delta2-trans-isomerase, EC 5.3.3.8
   trans,cis-Lauro-2,6-dienoyl-CoA ⇌ cis,cis-3,6-Dodecadienoyl-CoA  (intracellular)
   Genes: Rleg_0244

25. Hexanoyl-CoA:(acceptor) 2,3-oxidoreductase, EC 1.3.3.6, 1.3.8.1, 1.3.8.7, 1.3.8.8, 1.3.99.-, 1.3.99.13, 1.3.99.2, 1.3.99.3
   H(+) + FADH2 + trans-hex-2-enoyl-CoA ⇌ H(+) + hexanoyl-CoA + FAD  (intracellular)
   Genes: Rleg_4124 or Rleg_6429

26. Octanoyl-CoA:oxygen 2-oxidoreductase, EC 1.3.3.6, 1.3.8.7, 1.3.8.8, 1.3.99.-, 1.3.99.13, 1.3.99.3
   H(+) + octanoyl-CoA(4-) + FAD ⇌ H(+) + FADH2 + trans-oct-2-enoyl-CoA  (intracellular)
   Genes: Rleg_4124 or Rleg_6429

27. Decanoyl-CoA:(acceptor) 2,3-oxidoreductase, EC 1.3.3.6, 1.3.8.7, 1.3.8.8, 1.3.99.-, 1.3.99.13, 1.3.99.3
   H(+) + FADH2 + trans-dec-2-enoyl-CoA ⇌ H(+) + decanoyl-CoA + FAD  (intracellular)
   Genes: Rleg_4124 or Rleg_6429

28. Lauroyl-CoA:(acceptor) 2,3-oxidoreductase, EC 1.3.3.6, 1.3.8.7, 1.3.8.8, 1.3.99.-, 1.3.99.13, 1.3.99.3
   H(+) + lauroyl-CoA(4-) + FAD ⇌ H(+) + FADH2 + trans-dodec-2-enoyl-CoA(4-)  (intracellular)
   Genes: Rleg_4124 or Rleg_6429

29. Glutaryl-CoA:(acceptor) 2,3-oxidoreductase (decarboxylating), EC 1.3.8.6, 1.3.99.7
   H(+) + CO(2) + crotonoyl-CoA(4-) + FADH2 ⇌ 2 H(+) + glutaryl-CoA(5-) + FAD  (intracellular)
   Genes: Rleg_6742

30. Tetradecanoyl-CoA:(acceptor) 2,3-oxidoreductase, EC 1.3.3.6, 1.3.8.7, 1.3.8.8, 1.3.8.9, 1.3.99.-, 1.3.99.13, 1.3.99.3
   H(+) + myristoyl-CoA(4-) + FAD ⇌ H(+) + FADH2 + trans-tetradec-2-enoyl-CoA  (intracellular)
   Genes: Rleg_4124 or Rleg_6429

31. Palmitoyl-CoA:oxygen 2-oxidoreductase, EC 1.3.3.6, 1.3.8.7, 1.3.8.8, 1.3.8.9, 1.3.99.-, 1.3.99.13, 1.3.99.3
   H(+) + palmitoyl-CoA + FAD ⇌ H(+) + FADH2 + (E)-hexadec-2-enoyl-CoA  (intracellular)
   Genes: Rleg_4124 or Rleg_6429

Genes: Rleg_0244, Rleg_3856, Rleg_0257, Rleg_4640, MetaCyc_GHX2_5742_MONOMER, MetaCyc_GHX2_5317_MONOMER, MetaCyc_GHX2_608_MONOMER, MetaCyc_GHX2_1335_MONOMER, MetaCyc_GHX2_1497_MONOMER, MetaCyc_GHX2_4703_MONOMER, Rleg_4124, Rleg_6429, Rleg_0737, MetaCyc_GHX2_745_MONOMER, Rleg_0242, Rleg_4150, Rleg_4736, Rleg_6505, MetaCyc_GHX2_4971_MONOMER, Rleg_0950, Rleg_2355, Rleg_4830, MetaCyc_GHX2_1104_MONOMER, Rleg_6742, Rleg_0442, Rleg_2281, Rleg_3171, Rleg_3801, Rleg_4113, Rleg_5026, Rleg_6546, MetaCyc_GHX2_5745_MONOMER, MetaCyc_GHX2_4858_MONOMER, MetaCyc_GHX2_4865_MONOMER, MetaCyc_GHX2_4876_MONOMER, MetaCyc_GHX2_5407_MONOMER, MetaCyc_GHX2_5454_MONOMER, MetaCyc_GHX2_448_MONOMER, MetaCyc_GHX2_1498_MONOMER, MetaCyc_GHX2_2923_MONOMER, MetaCyc_GHX2_3203_MONOMER, MetaCyc_GHX2_4164_MONOMER, MetaCyc_GHX2_2310_MONOMER, MetaCyc_GHX2_3843_MONOMER, Rleg_0144, MetaCyc_GHX2_145_MONOMER, Rleg_1138, Rleg_7185

Subsystem: Fatty acid degradation